Alanine and Aspartate Metabolism in an organism or community that the file does not name
Subsystem of ModelinRefCondition_dgdg183_9_12_15_c (bgoli/cbmpy-dev), a genome-scale metabolic model of an organism or community that the file does not name. It holds 6 reactions.
The model file names no subsystems; reactions are grouped by the subsystem or pathway that their identifiers have in BiGG, VMH, KEGG or MetaCyc, so a group may be only a fragment of its pathway.

1. alanine racemase, EC 5.1.1.1
   L-Alanine <-> D-Alanine  (cytosol)

2. aspartate-semialdehyde dehydrogenase, irreversible
   H+ + Nicotinamide adenine dinucleotide phosphate - reduced + 4-Phospho-L-aspartate -> Nicotinamide adenine dinucleotide phosphate + Phosphate + L-Aspartate 4-semialdehyde  (cytosol)

3. L-asparaginase, EC 3.5.1.1, 3.5.1.38, 3.5.5.4
   H2O + L-Asparagine -> L-Aspartate + Ammonium  (cytosol)

4. aspartate transaminase, EC 2.6.1.1
   2-Oxoglutarate + L-Aspartate <-> L-Glutamate + Oxaloacetate  (cytosol)

5. L-aspartate oxidase, EC 1.4.3.16, 1.4.3.2
   L-Aspartate + H2O + O2 -> Ammonium + Oxaloacetate + Hydrogen peroxide  (cytosol)

6. asparagine synthase (glutamine-hydrolysing), EC 6.3.5.4
   ATP + H2O + L-Glutamine + L-Aspartate -> H+ + Diphosphate + L-Glutamate + AMP + L-Asparagine  (cytosol)